One subsystem of R_gnavus (DriesClose/Validation-PaRMMoSaHN), a genome-scale metabolic model of an organism or community that the file does not name: 31 reactions and 7 genes.

1. Adenosine 5'-monophosphate phosphohydrolase, EC 3.1.3.5
   H2O + AMP -> Phosphate + Adenosine  (cytosol)
   Genes: BPNJPA_06165

2. Adenosine ribohydrolase, EC 3.2.2.1
   H2O + Adenosine -> Adenine + D-Ribose  (cytosol)
   Genes: BPNJPA_07475

3. Xanthosine ribohydrolase, EC 3.2.2.1
   H2O + Xanthosine <-> D-Ribose + XAN  (cytosol)
   Genes: BPNJPA_07475

4. N-D-ribosylpurine ribohydrolase, EC 3.2.2.1
   H2O + Nebularine <-> D-Ribose + Purine  (cytosol)
   Genes: BPNJPA_07475

5. N-D-ribosylpurine ribohydrolase, EC 3.2.2.1
   H2O + Nebularine <-> Purine + beta-D-Ribofuranose  (cytosol)
   Genes: BPNJPA_07475

6. Adenosine ribohydrolase, EC 3.2.2.1
   H2O + Adenosine <-> Adenine + beta-D-Ribofuranose  (cytosol)
   Genes: BPNJPA_07475

7. Guanosine ribohydrolase, EC 3.2.2.1
   H2O + Guanosine <-> Guanine + beta-D-Ribofuranose  (cytosol)
   Genes: BPNJPA_07475

8. Inosine ribohydrolase, EC 3.2.2.1
   H2O + Inosine <-> HYXN + beta-D-Ribofuranose  (cytosol)

9. hypoxanthine:NAD+ oxidoreductase, EC 1.17.1.4, 1.1.1.204
   H2O + NAD + HYXN <-> H+ + NADH + XAN  (cytosol)
   Genes: BPNJPA_10795 and (BPNJPA_10800 or BPNJPA_11480 or BPNJPA_11975)

10. xanthine:NAD+ oxidoreductase, EC 1.17.1.4, 1.1.1.204
   H2O + NAD + XAN <-> H+ + NADH + Urate  (cytosol)
   Genes: BPNJPA_10795 and (BPNJPA_10800 or BPNJPA_11480 or BPNJPA_11975)

11. Xanthosine ribohydrolase, EC 3.2.2.1
   H2O + Xanthosine <-> XAN + beta-D-Ribofuranose  (cytosol)
   Genes: BPNJPA_07475

12. Cytidine-5'-monophosphate phosphohydrolase, EC 3.1.3.5
   H2O + CMP -> Phosphate + Cytidine  (cytosol)
   Genes: BPNJPA_06165

13. Uridine 5'-monophosphate phosphohydrolase, EC 3.1.3.5
   H2O + UMP -> Phosphate + Uridine  (cytosol)
   Genes: BPNJPA_06165

14. Inosine 5'-monophosphate phosphohydrolase, EC 3.1.3.5
   H2O + IMP -> Phosphate + Inosine  (cytosol)
   Genes: BPNJPA_06165

15. Inosine ribohydrolase, EC 3.2.2.1
   H2O + Inosine -> D-Ribose + HYXN  (cytosol)

16. IMP:NAD+ oxidoreductase, EC 1.1.1.205, 1.2.1.14
   H2O + NAD + IMP <-> H+ + NADH + XMP  (cytosol)
   Genes: BPNJPA_11760

17. Xanthosine 5'-phosphate phosphohydrolase, EC 3.1.3.5
   H2O + XMP -> Phosphate + Xanthosine  (cytosol)
   Genes: BPNJPA_06165

18. Guanosine 5'-monophosphate phosphohydrolase, EC 3.1.3.5
   H2O + GMP -> Phosphate + Guanosine  (cytosol)
   Genes: BPNJPA_06165

19. Guanosine ribohydrolase, EC 3.2.2.1
   H2O + Guanosine -> D-Ribose + Guanine  (cytosol)
   Genes: BPNJPA_07475

20. Thymidylate 5'-phosphohydrolase, EC 3.1.3.5
   H2O + dTMP -> Phosphate + Thymidine  (cytosol)
   Genes: BPNJPA_06165

21. 2'-Deoxycytidine 5'-monophosphate phosphohydrolase, EC 3.1.3.5
   H2O + dCMP -> Phosphate + Deoxycytidine  (cytosol)
   Genes: BPNJPA_06165

22. 2'-Deoxyguanosine 5'-monophosphate phosphohydrolase, EC 3.1.3.5
   H2O + dGMP -> Phosphate + Deoxyguanosine  (cytosol)
   Genes: BPNJPA_06165

23. 2'-Deoxyadenosine 5'-monophosphate phosphohydrolase, EC 3.1.3.5
   H2O + dAMP -> Phosphate + Deoxyadenosine  (cytosol)
   Genes: BPNJPA_06165

24. 2'-Deoxyuridine 5'-monophosphate phosphohydrolase, EC 3.1.3.5
   H2O + dUMP -> Phosphate + Deoxyuridine  (cytosol)
   Genes: BPNJPA_06165

25. Nicotinamide ribonucleotide phosphohydrolase, EC 3.1.3.5
   H2O + Nicotinamide ribonucleotide -> Phosphate + N-Ribosylnicotinamide  (cytosol)
   Genes: BPNJPA_06165

26. N-Ribosylnicotinamide ribohydrolase, EC 3.2.2.1
   H2O + N-Ribosylnicotinamide -> H+ + D-Ribose + Nicotinamide  (cytosol)
   Genes: BPNJPA_07475

27. N-ribosylnicotinamide ribohydrolase, EC 3.2.2.1
   H2O + N-Ribosylnicotinamide -> H+ + Nicotinamide + beta-D-Ribofuranose  (cytosol)
   Genes: BPNJPA_07475

28. Nicotinate D-ribonucleotide phosphohydrolase, EC 3.1.3.5
   H2O + Nicotinate ribonucleotide -> Phosphate + Nicotinate D-ribonucleoside  (cytosol)
   Genes: BPNJPA_06165

29. 5'-ribonucleotide phosphohydrolase, EC 3.1.3.5
   H2O + 5'-Ribonucleotide -> Phosphate + H+ + Ribonucleoside  (cytosol)
   Genes: BPNJPA_06165

30. 5'-nucleotidase (dIMP), EC 3.1.3.5
   H2O + dIMP -> Phosphate + Deoxyinosine  (cytosol)
   Genes: BPNJPA_06165

31. 6-thioinosine 5'-monophosphate:NAD+ oxidoreductase, EC 1.1.1.205, 1.2.1.14
   H2O + NAD + 6-Thioinosine 5'-monophosphate <-> H+ + NADH + 6-Thioxanthine 5'-monophosphate  (cytosol)
   Genes: BPNJPA_11760

Subsystem: adenosine nucleotides degradation I